Fatty acid biosynthesis (unsaturated) in Homo sapiens
Subsystem of blankName (QuantitativeBiology/ai-hackathon-humangem), a genome-scale metabolic model of Homo sapiens. It holds 32 reactions and 15 genes.

- H+ + malonyl-CoA + oleoyl-CoA → 3-oxo-11-cis-eicosenoyl-CoA + CO2 + CoA in the cytosol. MAR02305 (EC 2.3.1.199), encoded by ELOVL5 or ELOVL1 or ELOVL4 or ELOVL3 or ELOVL7 or ELOVL6 or ELOVL2. PMID 10970790.
- 3-oxo-11-cis-eicosenoyl-CoA + H+ + NADPH → 3(S)-hydroxy-11-cis-eicosenoyl-CoA + NADP+ in the cytosol. MAR02307 (EC 1.1.1.330), encoded by HSD17B12. PMID 10970790.
- 3(S)-hydroxy-11-cis-eicosenoyl-CoA → H2O + trans,cis-2,11-eicosadienoyl-CoA in the cytosol. MAR02309 (EC 4.2.1.134), encoded by HACD3 or HIGD2A or HACD1 or HACD4 or HACD2. PMID 10970790.
- H+ + NADPH + trans,cis-2,11-eicosadienoyl-CoA → (11Z)-eicosenoyl-CoA + NADP+ in the cytosol. MAR02311 (EC 1.3.1.93), encoded by TECR or TECRL. PMID 10970790.
- (11Z)-eicosenoyl-CoA + H+ + malonyl-CoA → 3-oxo-13cis-docosenoyl-CoA + CO2 + CoA in the cytosol. MAR02315 (EC 2.3.1.199), encoded by ELOVL5 or ELOVL1 or ELOVL4 or ELOVL3 or ELOVL7 or ELOVL6 or ELOVL2. PMID 10970790.
- 3-oxo-13cis-docosenoyl-CoA + H+ + NADPH → 3(S)-hydroxy-13-cis-docosenoyl-CoA + NADP+ in the cytosol. MAR02317 (EC 1.1.1.330), encoded by HSD17B12. PMID 10970790.
- 3(S)-hydroxy-13-cis-docosenoyl-CoA → H2O + trans,cis-2,13-docosadienoyl-CoA in the cytosol. MAR02319 (EC 4.2.1.134), encoded by HACD3 or HIGD2A or HACD1 or HACD4 or HACD2. PMID 10970790.
- H+ + NADPH + trans,cis-2,13-docosadienoyl-CoA → (13Z)-docosenoyl-CoA + NADP+ in the cytosol. MAR02321 (EC 1.3.1.93), encoded by TECR or TECRL. PMID 10970790.
- (13Z)-docosenoyl-CoA + H+ + malonyl-CoA → 3-oxo-cis-15-tetracosaenoyl-CoA + CO2 + CoA in the cytosol. MAR02324 (EC 2.3.1.199), encoded by ELOVL5 or ELOVL1 or ELOVL4 or ELOVL3 or ELOVL7 or ELOVL6 or ELOVL2. PMID 10970790.
- 3-oxo-cis-15-tetracosaenoyl-CoA + H+ + NADPH → 3(S)-hydroxy-cis-15-tetracosaenoyl-CoA + NADP+ in the cytosol. MAR02326 (EC 1.1.1.330), encoded by HSD17B12. PMID 10970790.
- 3(S)-hydroxy-cis-15-tetracosaenoyl-CoA → H2O + trans,cis-2,15-tetracosadienoyl-CoA in the cytosol. MAR02328 (EC 4.2.1.134), encoded by HACD3 or HIGD2A or HACD1 or HACD4 or HACD2. PMID 10970790.
- H+ + NADPH + trans,cis-2,15-tetracosadienoyl-CoA → (15Z)-tetracosenoyl-CoA + NADP+ in the cytosol. MAR02330 (EC 1.3.1.93), encoded by TECR or TECRL. PMID 10970790.
- (15Z)-tetracosenoyl-CoA + H+ + malonyl-CoA → 3-oxo-hexacosenoyl-CoA + CO2 + CoA in the cytosol. MAR02332 (EC 2.3.1.199), encoded by ELOVL5 or ELOVL1 or ELOVL4 or ELOVL3 or ELOVL7 or ELOVL6 or ELOVL2. PMID 10970790.
- 3-oxo-hexacosenoyl-CoA + H+ + NADPH → 3(S)-hydroxy-hexacosenoyl-CoA + NADP+ in the cytosol. MAR02334 (EC 1.1.1.330), encoded by HSD17B12. PMID 10970790.
- 3(S)-hydroxy-hexacosenoyl-CoA → H2O + trans,cis-2,17-hexacosadienoyl-CoA in the cytosol. MAR02336 (EC 4.2.1.134), encoded by HACD3 or HIGD2A or HACD1 or HACD4 or HACD2. PMID 10970790.
- H+ + NADPH + trans,cis-2,17-hexacosadienoyl-CoA → hexacosenoyl-CoA + NADP+ in the cytosol. MAR02338 (EC 1.3.1.93), encoded by TECR or TECRL. PMID 10970790.
- cis-vaccenoyl-CoA + H+ + malonyl-CoA → 3-oxo-13-cis-eicosenoyl-CoA + CO2 + CoA in the cytosol. MAR02342 (EC 2.3.1.199), encoded by ELOVL5 or ELOVL1 or ELOVL4 or ELOVL3 or ELOVL7 or ELOVL6 or ELOVL2. PMID 10970790.
- 3-oxo-13-cis-eicosenoyl-CoA + H+ + NADPH → 3(S)-hydroxy-13-cis-eicosenoyl-CoA + NADP+ in the cytosol. MAR02343 (EC 1.1.1.330), encoded by HSD17B12. PMID 10970790.
- 3(S)-hydroxy-13-cis-eicosenoyl-CoA → H2O + trans,cis-2,13-eicosadienoyl-CoA in the cytosol. MAR02344 (EC 4.2.1.134), encoded by HACD3 or HIGD2A or HACD1 or HACD4 or HACD2. PMID 10970790.
- H+ + NADPH + trans,cis-2,13-eicosadienoyl-CoA → (13Z)-eicosenoyl-CoA + NADP+ in the cytosol. MAR02345 (EC 1.3.1.93), encoded by TECR or TECRL. PMID 10970790.
- (7Z)-octadecenoyl-CoA + H+ + malonyl-CoA → 3-oxo-9-cis-eicosenoyl-CoA + CO2 + CoA in the cytosol. MAR02347 (EC 2.3.1.199), encoded by ELOVL5 or ELOVL1 or ELOVL4 or ELOVL3 or ELOVL7 or ELOVL6 or ELOVL2. PMID 10970790.
- 3-oxo-9-cis-eicosenoyl-CoA + H+ + NADPH → 3(S)-hydroxy-9-cis-eicosenoyl-CoA + NADP+ in the cytosol. MAR02348 (EC 1.1.1.330), encoded by HSD17B12. PMID 10970790.
- 3(S)-hydroxy-9-cis-eicosenoyl-CoA → H2O + trans,cis-2,9-eicosadienoyl-CoA in the cytosol. MAR02349 (EC 4.2.1.134), encoded by HACD3 or HIGD2A or HACD1 or HACD4 or HACD2. PMID 10970790.
- H+ + NADPH + trans,cis-2,9-eicosadienoyl-CoA → 9-eicosenoyl-CoA + NADP+ in the cytosol. MAR02350 (EC 1.3.1.93), encoded by TECR or TECRL. PMID 10970790.
- 9-eicosenoyl-CoA + H+ + malonyl-CoA → 3-oxo-11cis-docosenoyl-CoA + CO2 + CoA in the cytosol. MAR02353 (EC 2.3.1.199), encoded by ELOVL5 or ELOVL1 or ELOVL4 or ELOVL3 or ELOVL7 or ELOVL6 or ELOVL2. PMID 10970790.
- 3-oxo-11cis-docosenoyl-CoA + H+ + NADPH → 3(S)-hydroxy-11-cis-docosenoyl-CoA + NADP+ in the cytosol. MAR02354 (EC 1.1.1.330), encoded by HSD17B12. PMID 10970790.
- 3(S)-hydroxy-11-cis-docosenoyl-CoA → H2O + trans,cis-2,11-docosadienoyl-CoA in the cytosol. MAR02355 (EC 4.2.1.134), encoded by HACD3 or HIGD2A or HACD1 or HACD4 or HACD2. PMID 10970790.
- H+ + NADPH + trans,cis-2,11-docosadienoyl-CoA → (11Z)-docosenoyl-CoA + NADP+ in the cytosol. MAR02356 (EC 1.3.1.93), encoded by TECR or TECRL. PMID 10970790.
- (6Z,9Z)-octadecadienoyl-CoA + H+ + malonyl-CoA → 3-oxo-eicosadienoyl-CoA + CO2 + CoA in the cytosol. MAR02361 (EC 2.3.1.199), encoded by ELOVL5 or ELOVL1 or ELOVL4 or ELOVL3 or ELOVL7 or ELOVL6 or ELOVL2. PMID 10970790.
- 3-oxo-eicosadienoyl-CoA + H+ + NADPH → 3(S)-hydroxy-3-oxo-eicosadienoyl-CoA + NADP+ in the cytosol. MAR02362 (EC 1.1.1.330), encoded by HSD17B12. PMID 10970790.
- 3(S)-hydroxy-3-oxo-eicosadienoyl-CoA → H2O + trans,cis-2,8,11-eicosatrienoyl-CoA in the cytosol. MAR02363 (EC 4.2.1.134), encoded by HACD3 or HIGD2A or HACD1 or HACD4 or HACD2. PMID 10970790.
- H+ + NADPH + trans,cis-2,8,11-eicosatrienoyl-CoA → (8Z,11Z)-eicosadienoyl-CoA + NADP+ in the cytosol. MAR02364 (EC 1.3.1.93), encoded by TECR or TECRL. PMID 10970790.